Transport in Limosilactobacillus reuteri
Subsystem of Lreu_3c6 (Lactobacillus_reuteri_MM41A_GEM), a genome-scale metabolic model of Limosilactobacillus reuteri. It holds 112 reactions and 207 genes.
The model file names no subsystems; reactions are grouped by the subsystem or pathway that their identifiers have in BiGG, VMH, KEGG or MetaCyc, so a group may be only a fragment of its pathway.

1. 2 hydroxy 3 methylbutanoate transport
   2 hydroxy 3 methyl butanoate [cytosol] + H+ [cytosol] -> 2 hydroxy 3 methyl butanoate [extracellular space] + H+ [extracellular space]

2. 2 hydroxy 3 methylpentanoate transport
   2 hydroxy 3 methyl pentanoate [cytosol] + H+ [cytosol] -> 2 hydroxy 3 methyl pentanoate [extracellular space] + H+ [extracellular space]

3. L 2 hydroxycaproate transport
   L 2 hydroxyisocaproate [cytosol] + H+ [cytosol] <-> L 2 hydroxyisocaproate [extracellular space] + H+ [extracellular space]

4. 3 methylbutanal transport
   3 methylbutanal [cytosol] <-> 3 methylbutanal [extracellular space]

5. 3 methylbutanoic acid transport H symport
   3 methylbutanoic acid [cytosol] + H+ [cytosol] <-> 3 methylbutanoic acid [extracellular space] + H+ [extracellular space]

6. N acetylgalactosamine PTS
   N Acetyl D galactosamine [extracellular space] + Phosphoenolpyruvate [cytosol] -> N Acetyl D galactosamine 6 phosphate C8H16NO9P [cytosol] + Pyruvate [cytosol]
   Genes: (lp_2647_missing and lp_2648_missing and lp_2649_missing and lp_2650_missing) and LRLP16767_RS07975 and LRLP16767_RS07355

7. N-Acetyl-D-glucosamine transport via PEP:Pyr PTS
   N-Acetyl-D-glucosamine [extracellular space] + Phosphoenolpyruvate [cytosol] -> N-Acetyl-D-glucosamine 6-phosphate [cytosol] + Pyruvate [cytosol]
   Genes: (lp_2531_missing and LRLP16767_RS07975 and LRLP16767_RS07355) or (lp_2969_missing and LRLP16767_RS07975 and LRLP16767_RS07355)

8. R acetoin diffusion
   R Acetoin [extracellular space] <-> R Acetoin [cytosol]

9. 2 Aminoethyl phosphonate AEP transport via ABC system
   2 Aminoethyl phosphonate [extracellular space] + ATP [cytosol] + H2O [cytosol] -> 2 Aminoethyl phosphonate [cytosol] + ADP [cytosol] + H+ [cytosol] + Phosphate [cytosol]
   Genes: (LLMG_RS01620_missing and LLMG_RS01625_missing and LLMG_RS01635_missing) or (LLMG_RS01620_missing and LLMG_RS01625_missing and LLMG_RS01630_missing)

10. apolipoprotein N acyl transferase
   Acetyl-CoA [cytosol] + H2O [cytosol] + 2,3,4,5-Tetrahydrodipicolinate [cytosol] <-> N Acetyl L 2 amino 6 oxopimelate [default] + CoA [cytosol]
   Genes: LRLP16767_RS11435

11. L asparagine reversible transport via proton symport
   L-Asparagine [extracellular space] + H+ [extracellular space] -> L-Asparagine [cytosol] + H+ [cytosol]

12. L aspartate reversible transport via proton symport
   L-Aspartate [extracellular space] + H+ [extracellular space] -> L-Aspartate [cytosol] + H+ [cytosol]

13. ATP synthase three protons for one ATP
   ADP [cytosol] + 3 H+ [extracellular space] + Phosphate [cytosol] <-> ATP [cytosol] + H2O [cytosol] + 2 H+ [cytosol]
   Genes: ((LRLP16767_RS07375 and LLMG_RS09750_missing and LRLP16767_RS07400 and LLMG_RS09730_missing and LRLP16767_RS07405 and LRLP16767_RS07395 and LLMG_RS09755_missing and LLMG_RS09765_missing) or (lp_2363_missing and LRLP16767_RS07405 and LRLP16767_RS07400 and LRLP16767_RS07395 and LRLP16767_RS07390 and lp_2368_missing and lp_2369_missing and LRLP16767_RS07375)) or (LRLP16767_RS07410 or LRLP16767_RS07395 or LRLP16767_RS07390 or LRLP16767_RS07385 or LAR_RS02470_missing or LRLP16767_RS07375 or LRLP16767_RS07400 or LRLP16767_RS07405)

14. R R  butanediol transport
   (R,R)-2,3-Butanediol [cytosol] <-> R R 2 3 Butanediol [extracellular space]

15. Benzaldehyde transport
   Benzaldehyde [cytosol] <-> Benzaldehyde [extracellular space]

16. Methanethiol diffusion
   Methanethiol [extracellular space] <-> Methanethiol [cytosol]

17. Choline transport via ABC system
   ATP [cytosol] + Choline [extracellular space] + H2O [cytosol] -> ADP [cytosol] + Choline [cytosol] + H+ [cytosol] + Phosphate [cytosol]
   Genes: ((lp_0367_missing and lp_0368_missing) or (LRLP16767_RS11150 and LRLP16767_RS11155 and lp_1609_missing and lp_1610_missing)) or (LRLP16767_RS11145 or LRLP16767_RS11150 or LRLP16767_RS11155)

18. choline transport in/out via proton symport
   Choline [extracellular space] + H+ [extracellular space] <-> Choline [cytosol] + H+ [cytosol]
   Genes: LRLP16767_RS11160

19. Citrate transport out via proton antiport
   Citrate [cytosol] + H+ [extracellular space] -> Citrate [extracellular space] + H+ [cytosol] Closed in the default model.

20. cobalt transport in/out via permease (no H+)
   Co2+ [cytosol] <-> Co2+ [extracellular space]
   Genes: LRLP16767_RS05560

21. D-cysteine transport via ABC system
   ATP [cytosol] + D-Cysteine [extracellular space] + H2O [cytosol] -> ADP [cytosol] + D-Cysteine [cytosol] + H+ [cytosol] + Phosphate [cytosol]
   Genes: LRLP16767_RS08495 and LRLP16767_RS08500 and LRLP16767_RS08490

22. L-cysteine transport via ABC system, EC 3.6.3.21
   ATP [cytosol] + L-Cysteine [extracellular space] + H2O [cytosol] -> ADP [cytosol] + L-Cysteine [cytosol] + H+ [cytosol] + Phosphate [cytosol]
   Genes: LRLP16767_RS08495 and LRLP16767_RS08500 and LRLP16767_RS08490

23. MoaDcysteine sulfur transferase
   MPT synthase small subunit MoaD [default] + ATP [cytosol] + L-Cysteine [cytosol] + H2O [cytosol] -> MPT synthase sulfurylated small subunit MoaD SH [default] + AMP [cytosol] + Diphosphate [cytosol] + L-Serine [cytosol]
   Genes: ((lp_1479_missing and LRLP16767_RS07020 and (LRLP16767_RS09180 and LRLP16767_RS09175)) or ((LRLP16767_RS11390 and LRLP16767_RS11385) and lp_1479_missing and LRLP16767_RS07020)) or (LRLP16767_RS09175 or LRLP16767_RS11385 or LRLP16767_RS09790 or LRLP16767_RS09180)

24. L serine reversible transport via proton symport
   H+ [extracellular space] + L-Serine [extracellular space] <-> H+ [cytosol] + L-Serine [cytosol]

25. L-serine transport out via proton antiport
   H+ [extracellular space] + L-Serine [cytosol] -> H+ [cytosol] + L-Serine [extracellular space]
   Genes: LRLP16767_RS00235 or LRLP16767_RS00110 or LRLP16767_RS00240

26. D-alanine transport via proton symport
   D-Alanine [extracellular space] + H+ [extracellular space] <-> D-Alanine [cytosol] + H+ [cytosol]
   Genes: LRLP16767_RS02915 or LLMG_RS01930_missing

27. D alanine D lactate ligase reversible
   D-Alanine [cytosol] + ATP [cytosol] + D-Lactate [cytosol] <-> ADP [cytosol] + D Alanyl D lactate [default] + Phosphate [cytosol]
   Genes: LRLP16767_RS03200

28. D Alanine ribitol teichoic acid ligase
   teichoic acid containing ribitol P [default] + 25 D-Alanine [cytosol] + 25 ATP [cytosol] -> ribitol teichoic acid n25 with D Ala substitutions [default] + 25 ADP [cytosol] + 25 Phosphate [cytosol]
   Genes: (LRLP16767_RS10425 and LRLP16767_RS10420 and lp_2017_missing and LRLP16767_RS10410) or (LRLP16767_RS10425 and LRLP16767_RS10420 and lp_1406_missing and LRLP16767_RS10410)

29. Dihydroxyacetone transport via facilitated diffusion
   Dihydroxyacetone [default] <-> Dihydroxyacetone [cytosol]
   Genes: LRLP16767_RS01255

30. Diacetyl diffusion
   Diacetyl [cytosol] <-> Diacetyl [extracellular space]

31. deoxyribose transport in via proton symporter
   Deoxyribose [default] + H+ [extracellular space] -> Deoxyribose [cytosol] + H+ [cytosol]
   Genes: LRLP16767_RS00790

32. D-serine transport via proton symport
   H+ [extracellular space] + D-Serine [extracellular space] <-> H+ [cytosol] + D-Serine [cytosol]
   Genes: LRLP16767_RS02915 or LLMG_RS01930_missing

33. Iron (II) transport via ABC system
   ATP [cytosol] + Fe2+ [extracellular space] + H2O [cytosol] -> ADP [cytosol] + Fe2+ [cytosol] + H+ [cytosol] + Phosphate [cytosol]
   Genes: LRLP16767_RS09810

34. Iron (III) transport via ABC system, EC 3.6.3.30
   ATP [cytosol] + Iron (Fe3+) [extracellular space] + H2O [cytosol] -> ADP [cytosol] + Iron (Fe3+) [cytosol] + H+ [cytosol] + Phosphate [cytosol]
   Genes: LRLP16767_RS07095 and LLMG_RS01785_missing and LLMG_RS01790_missing and LLMG_RS01800_missing

35. Folate transport via proton simport
   Folate [extracellular space] + H+ [extracellular space] <-> Folate [cytosol] + H+ [cytosol]

36. Formate transport in via proton symport
   Formate [extracellular space] + H+ [extracellular space] <-> Formate [cytosol] + H+ [cytosol]

37. Galactitol transport via PEP:Pyr PTS
   Galactitol [extracellular space] + Phosphoenolpyruvate [cytosol] -> Galactitol 1-phosphate [cytosol] + Pyruvate [cytosol]
   Genes: ((lp_3599_missing and lp_3600_missing and lp_3601_missing) or (LRLP16767_RS02185 and lp_3547_missing and lp_3548_missing)) and LRLP16767_RS07975 and LRLP16767_RS07355

38. D galactose transport in via proton symport
   D-Galactose [extracellular space] + H+ [extracellular space] -> D-Galactose [cytosol] + H+ [cytosol]
   Genes: LRLP16767_RS05050 or LRLP16767_RS01175

39. D gluconate transport via proton symport
   D Gluconate [extracellular space] + H+ [extracellular space] <-> D Gluconate [cytosol] + H+ [cytosol]
   Genes: LRLP16767_RS05335 or LRLP16767_RS01790

40. D-glucose transport via PEP:Pyr PTS
   D-Glucose [extracellular space] + Phosphoenolpyruvate [cytosol] -> D-Glucose 6-phosphate [cytosol] + Pyruvate [cytosol]
   Genes: (LRLP16767_RS07975 and (LLMG_RS03765_missing or LLMG_RS03760_missing or LLMG_RS03755_missing) and LRLP16767_RS07355) or ((lp_2531_missing and LRLP16767_RS07975 and LRLP16767_RS07355) or ((lp_3520_missing and lp_3522_missing) and LRLP16767_RS07975 and LRLP16767_RS07355))

41. D-glucose transport in via proton symport
   D-Glucose [extracellular space] + H+ [extracellular space] -> D-Glucose [cytosol] + H+ [cytosol]
   Genes: LRLP16767_RS00790 or LRLP16767_RS02030 or LRLP16767_RS07815

42. L-glutamine transport via ABC system, EC 3.6.3.21
   ATP [cytosol] + L-Glutamine [extracellular space] + H2O [cytosol] -> ADP [cytosol] + L-Glutamine [cytosol] + H+ [cytosol] + Phosphate [cytosol]
   Genes: (LRLP16767_RS03850 and LRLP16767_RS03845) or (LRLP16767_RS09250 and LRLP16767_RS09245 and LRLP16767_RS09240) or (LRLP16767_RS04855 and LRLP16767_RS04850) or (LRLP16767_RS00200 and LRLP16767_RS00195 and LRLP16767_RS00190 and LRLP16767_RS00185)

43. Glucose lipoteichoic acid ligase
   0.01 Lipoteichoic acid n16 Lactis specific [cytosol] + 25 UDPglucose [cytosol] -> 0.01 Lipoteichoic acid n25 with glucose residues LRE specific [default] + 25 H+ [cytosol] + 25 UDP [cytosol]
   Genes: lp_2498_missing or lp_2843_missing or lp_2844_missing or LRLP16767_RS02255 or lp_1311_missing or lp_1299_missing

44. L-glutamate transport via ABC system, EC 3.6.3.21
   ATP [cytosol] + L-Glutamate [default] + H2O [cytosol] -> ADP [cytosol] + L-Glutamate [cytosol] + H+ [cytosol] + Phosphate [cytosol]
   Genes: LLMG_RS09920_missing and LLMG_RS09915_missing

45. L glutamate transport in via proton symport
   L-Glutamate [default] + H+ [extracellular space] -> L-Glutamate [cytosol] + H+ [cytosol]
   Genes: LRLP16767_RS01425

46. Glycine betaine transport via ABC system
   ATP [cytosol] + Glycine betaine [extracellular space] + H2O [cytosol] -> ADP [cytosol] + Glycine betaine [cytosol] + H+ [cytosol] + Phosphate [cytosol]
   Genes: (((LRLP16767_RS11155 and LRLP16767_RS11150) or (LLMG_RS05325_missing and LLMG_RS05330_missing)) or ((lp_0367_missing and lp_0368_missing) or (LRLP16767_RS11150 and LRLP16767_RS11155 and lp_1609_missing and lp_1610_missing))) or (LRLP16767_RS11145 or LRLP16767_RS11150 or LRLP16767_RS11155)

47. betaine (glycine betaine) transport in/out via proton symport
   Glycine betaine [extracellular space] + H+ [extracellular space] <-> Glycine betaine [cytosol] + H+ [cytosol]
   Genes: LRLP16767_RS11160

48. Glycerol-3-phosphate : phosphate antiporter
   Glycerol 3-phosphate [extracellular space] + Phosphate [cytosol] -> Glycerol 3-phosphate [cytosol] + Phosphate [extracellular space]
   Genes: LLMG_RS02750_missing

49. Glucose ribitol teichoic acid ligase
   teichoic acid containing ribitol P [default] + 25 UDPglucose [cytosol] -> ribitol teichoic acid n25 with glucose substitutions [default] + 25 H+ [cytosol] + 25 UDP [cytosol]
   Genes: lp_1372_missing or LRLP16767_RS08235 or lp_2989_missing

50. H2s transport (diffusion)
   Hydrogen sulfide [cytosol] <-> Hydrogen sulfide [extracellular space]

51. L-histidine transport via ABC system, EC 3.6.3.21
   ATP [cytosol] + H2O [cytosol] + L-Histidine [extracellular space] -> ADP [cytosol] + H+ [cytosol] + L-Histidine [cytosol] + Phosphate [cytosol]
   Genes: LRLP16767_RS09240 or LRLP16767_RS09245 or LRLP16767_RS06085

52. L histidine reversible transport via proton symport
   H+ [extracellular space] + L-Histidine [extracellular space] -> H+ [cytosol] + L-Histidine [cytosol]

53. Hydroxymethylpyrimidine ABC transporter
   4-Amino-5-hydroxymethyl-2-methylpyrimidine [extracellular space] + ATP [cytosol] + H2O [cytosol] -> 4-Amino-5-hydroxymethyl-2-methylpyrimidine [cytosol] + ADP [cytosol] + H+ [cytosol] + Phosphate [cytosol]
   Genes: LRLP16767_RS02130 and LRLP16767_RS02135

54. L isoleucine reversible transport via proton symport
   H+ [extracellular space] + L-Isoleucine [extracellular space] <-> H+ [cytosol] + L-Isoleucine [cytosol]
   Genes: (LRLP16767_RS03745 or LRLP16767_RS05385 or lp_2213_missing or LRLP16767_RS05465) or (LRLP16767_RS02235 or (LRLP16767_RS05465 or LRLP16767_RS03740 or LRLP16767_RS03745))

55. Inosine transport in via proton symport
   H+ [extracellular space] + Inosine [extracellular space] <-> H+ [cytosol] + Inosine [cytosol]

56. potassium transport via ABC system, EC 3.6.3.10, 3.6.3.12
   ATP [cytosol] + H2O [cytosol] + K+ [extracellular space] -> ADP [cytosol] + H+ [cytosol] + K+ [cytosol] + Phosphate [cytosol]
   Genes: LRLP16767_RS05670 or LRLP16767_RS05665

57. L-leucine transport in via proton symport
   H+ [extracellular space] + L-Leucine [extracellular space] -> H+ [cytosol] + L-Leucine [cytosol]
   Genes: LRLP16767_RS02235

58. L leucine reversible transport via proton symport
   H+ [extracellular space] + L-Leucine [extracellular space] <-> H+ [cytosol] + L-Leucine [cytosol]
   Genes: (LRLP16767_RS03745 or LRLP16767_RS05385 or lp_2213_missing or LRLP16767_RS05465) or (LRLP16767_RS05465 or LRLP16767_RS03740 or LRLP16767_RS03745)

59. lysylphosphatidyl glycerol synthetase
   L-Lysine-tRNA (Lys) [cytosol] + 0.01 Phospatidylglycerol Lactis specific [cytosol] -> 0.01 1 lysyl phosphatidyl glycerol LRE specific [default] + TRNA(Lys) [cytosol]
   Genes: LRLP16767_RS00135

60. Maltose transport via ABC system, EC 3.6.3.19
   ATP [cytosol] + H2O [cytosol] + Maltose [default] -> ADP [cytosol] + H+ [cytosol] + Maltose [cytosol] + Phosphate [cytosol]
   Genes: LLMG_RS03815_missing and LLMG_RS03810_missing and LLMG_RS03820_missing

61. L malate reversible transport via proton symport
   H+ [extracellular space] + L-Malate [extracellular space] -> H+ [cytosol] + L-Malate [cytosol]
   Genes: LLMG_RS08245_missing

62. D-mannose transport via PEP:Pyr PTS
   D-Mannose [extracellular space] + Phosphoenolpyruvate [cytosol] -> D-Mannose 6-phosphate [cytosol] + Pyruvate [cytosol]
   Genes: (LRLP16767_RS07975 and (LLMG_RS03765_missing or LLMG_RS03760_missing or LLMG_RS03755_missing) and LRLP16767_RS07355) or (((lp_0576_missing and lp_0577_missing and lp_0586_missing and lp_0587_missing) or (lp_0575_missing and lp_0576_missing and lp_0577_missing)) and LRLP16767_RS07975 and LRLP16767_RS07355)

63. D-methionine transport via ABC system
   ATP [cytosol] + H2O [cytosol] + D-Methionine [extracellular space] -> ADP [cytosol] + H+ [cytosol] + D-Methionine [cytosol] + Phosphate [cytosol]
   Genes: (LRLP16767_RS06710 and LRLP16767_RS06715 and LRLP16767_RS06705) or (LRLP16767_RS06710 and LRLP16767_RS06715 and LLMG_RS01740_missing) or (LRLP16767_RS06710 and LRLP16767_RS06715 and LLMG_RS01730_missing) or (LRLP16767_RS06710 and LRLP16767_RS06715 and LLMG_RS01750_missing)

64. L-methionine transport via ABC system
   ATP [cytosol] + H2O [cytosol] + L-Methionine [extracellular space] -> ADP [cytosol] + H+ [cytosol] + L-Methionine [cytosol] + Phosphate [cytosol]
   Genes: (LRLP16767_RS06710 and LRLP16767_RS06715 and LLMG_RS01730_missing) or (LRLP16767_RS06710 and LRLP16767_RS06715 and LLMG_RS01740_missing) or (LRLP16767_RS06710 and LRLP16767_RS06715 and LRLP16767_RS06705) or (LRLP16767_RS06710 and LRLP16767_RS06715 and LLMG_RS01750_missing)

65. Molybdopterin guanine dinucleotide synthase
   GTP [cytosol] + H+ [cytosol] + Molybdenum cofactor [cytosol] -> moldybdopterin guanine dinucleotide [default] + H2O [cytosol] + Diphosphate [cytosol]
   Genes: LRLP16767_RS07040 and LRLP16767_RS07035

66. magnesium transport in/out via permease (no H+)
   Mg [cytosol] <-> Mg [extracellular space]
   Genes: LRLP16767_RS05560

67. Mannitol efflux via ABC system
   ATP [cytosol] + H2O [cytosol] + D-Mannitol [cytosol] -> ADP [cytosol] + H+ [cytosol] + D-Mannitol [extracellular space] + Phosphate [cytosol]
   Genes: LRLP16767_RS10385 and LRLP16767_RS10390

68. Mannitol transport via PEP:Pyr PTS
   D-Mannitol [extracellular space] + Phosphoenolpyruvate [cytosol] -> D-Mannitol 1-phosphate [cytosol] + Pyruvate [cytosol]
   Genes: (LRLP16767_RS07975 and LLMG_RS00140_missing and LLMG_RS00150_missing and LRLP16767_RS07355) or (((lp_0230_missing and lp_0232_missing) and LRLP16767_RS07975 and LRLP16767_RS07355) or (LRLP16767_RS07975 and LRLP16767_RS07355))

69. manganese transport via ABC system, EC 3.6.3.35
   ATP [cytosol] + H2O [cytosol] + Mn2+ [extracellular space] -> ADP [cytosol] + H+ [cytosol] + Mn2+ [cytosol] + Phosphate [cytosol]
   Genes: LRLP16767_RS04230 and LRLP16767_RS04240 and LRLP16767_RS04235

70. manganese transport in/out via proton symport
   H+ [extracellular space] + Mn2+ [extracellular space] <-> H+ [cytosol] + Mn2+ [cytosol]
   Genes: LRLP16767_RS11205 or LRLP16767_RS01970

71. sodium transport in/out via proton antiport (one H+)
   H+ [extracellular space] + Sodium [cytosol] <-> H+ [cytosol] + Sodium [extracellular space]
   Genes: LRLP16767_RS02150 or LRLP16767_RS04320

72. ammonia transport via diffusion
   Ammonia [default] <-> Ammonia [cytosol]
   Genes: LRLP16767_RS01145

73. nitrite transport out via proton antiport
   H+ [extracellular space] + Nitrite [default] -> H+ [cytosol] + Nitrite [default]
   Genes: LRLP16767_RS07075

74. phospho N acetylmuramoyl pentapeptide transferase meso 2 6 diaminopimelate
   Undecaprenyl phosphate [cytosol] + UDP N acetylmuramoyl L alanyl D glutamyl meso 2 6 diaminopimeloyl D alanyl D lactate [default] -> Undecaprenyl diphospho N acetylmuramoyl L alanyl D glutamyl meso 2 6 diaminopimeloyl D alanyl D lactate [default] + UMP [cytosol]
   Genes: LRLP16767_RS11310

75. UDP N acetylglucosamine N acetylmuramyl pentapeptide pyrophosphoryl undecaprenol N acetylglucosamine transferase
   UDP-N-acetyl-D-glucosamine [cytosol] + Undecaprenyl diphospho N acetylmuramoyl L alanyl D glutamyl meso 2 6 diaminopimeloyl D alanyl D lactate [default] -> H+ [cytosol] + Undecaprenyl diphospho N acetylmuramoyl N acetylglucosamine L alanyl D glutamyl meso 2 6 diaminopimeloyl D alanyl D lactate [default] + UDP [cytosol]
   Genes: LRLP16767_RS11320

76. peptidoglycan glycosyltransferase
   Undecaprenyl diphospho N acetylmuramoyl N acetylglucosamine L alanyl D glutamyl meso 2 6 diaminopimeloyl D alanyl D lactate [default] -> peptidoglycan with D lac as C terminal residue to form pentadepsipeptide [default] + Undecaprenyl diphosphate [cytosol]
   Genes: (LRLP16767_RS00930 and LRLP16767_RS07610 and LRLP16767_RS11305) or (LRLP16767_RS00930 and LRLP16767_RS07610 and LRLP16767_RS03920)

77. Phenylethylalcohol transport
   Phenylethyl alcohol [cytosol] <-> Phenylethyl alcohol [extracellular space]

78. L phenylalanine reversible transport via proton symport
   H+ [extracellular space] + L-Phenylalanine [extracellular space] <-> H+ [cytosol] + L-Phenylalanine [cytosol]

79. Phosphate transport via ABC system, EC 3.6.3.27
   ATP [cytosol] + H2O [cytosol] + Phosphate [extracellular space] -> ADP [cytosol] + H+ [cytosol] + 2 Phosphate [cytosol]
   Genes: (LRLP16767_RS05720 and LRLP16767_RS05710 and LLMG_RS09490_missing and LRLP16767_RS05705 and LRLP16767_RS05715 and LLMG_RS09515_missing) or (lp_0733_missing and LRLP16767_RS05720 and LRLP16767_RS05715 and LRLP16767_RS05710 and LRLP16767_RS05705 and lp_0750_missing and LRLP16767_RS05700)

80. Diphosphate transport in via ABC system
   ATP [cytosol] + H2O [cytosol] + Diphosphate [extracellular space] -> ADP [cytosol] + H+ [cytosol] + Phosphate [cytosol] + Diphosphate [cytosol]
   Genes: LRLP16767_RS05720 and LRLP16767_RS05710 and LLMG_RS09490_missing and LRLP16767_RS05705 and LRLP16767_RS05715 and LLMG_RS09515_missing

81. 1 3 propanediol dehydrogenase
   Propane 1 3 diol [default] + NAD+ [cytosol] <-> 3_Hydroxypropanal [default] + H+ [cytosol] + NADH [cytosol]
   Genes: LRLP16767_RS02035

82. aldehyde dehydrogenase
   3_Hydroxypropanal [default] + CoA [cytosol] + NAD+ [cytosol] -> 3-Hydroxypropionyl-CoA [cytosol] + H+ [cytosol] + NADH [cytosol]
   Genes: LRLP16767_RS08635 or LRLP16767_RS09050

83. Putrescine transport via ABC system, EC 3.6.3.31
   ATP [cytosol] + H2O [cytosol] + Putrescine [extracellular space] -> ADP [cytosol] + H+ [cytosol] + Phosphate [cytosol] + Putrescine [cytosol]
   Genes: LRLP16767_RS09980 and LRLP16767_RS09970 and LRLP16767_RS09975 and LRLP16767_RS09985

84. precursor Z synthase
   GTP [cytosol] -> Precursor Z in molybdenum cofactor biosynthesis [default] + Diphosphate [cytosol]
   Genes: LRLP16767_RS08330 and LRLP16767_RS08340 and LRLP16767_RS07025

85. Riboflavin transport in via proton symport
   H+ [extracellular space] + Riboflavin [extracellular space] -> H+ [cytosol] + Riboflavin [cytosol]

86. Ribose transport via ABC system, EC 3.6.3.17
   ATP [cytosol] + H2O [cytosol] + D-Ribose [extracellular space] -> ADP [cytosol] + H+ [cytosol] + Phosphate [cytosol] + D-Ribose [cytosol]
   Genes: LRLP16767_RS05520

87. L iditol 2 dehydrogenase
   L_Iditol [default] + NAD+ [cytosol] <-> H+ [cytosol] + NADH [cytosol] + L_Sorbose [default]
   Genes: LRLP16767_RS01975

88. L sorbitol dehydrogenase L sorbose producing
   NAD+ [cytosol] + L_Sorbitol [default] -> H+ [cytosol] + NADH [cytosol] + L_Sorbose [default]
   Genes: LRLP16767_RS01975

89. Sucrose phosphorylase
   Phosphate [cytosol] + Sucrose [default] -> D-Fructose [cytosol] + D-Glucose 1-phosphate [cytosol]
   Genes: LRLP16767_RS11260

90. Fructose efflux via ABC system
   ATP [cytosol] + D-Fructose [cytosol] + H2O [cytosol] -> ADP [cytosol] + D-Fructose [extracellular space] + H+ [cytosol] + Phosphate [cytosol]
   Genes: LRLP16767_RS07790

91. D-fructose transport via PEP:Pyr PTS
   D-Fructose [extracellular space] + Phosphoenolpyruvate [cytosol] -> D-Fructose 1-phosphate [cytosol] + Pyruvate [cytosol]
   Genes: ((LRLP16767_RS07975 and LLMG_RS07900_missing and LRLP16767_RS07355) or (LRLP16767_RS07975 and (LLMG_RS03765_missing or LLMG_RS03760_missing or LLMG_RS03755_missing) and LRLP16767_RS07355)) or (lp_2097_missing and LRLP16767_RS07975 and LRLP16767_RS07355)

92. Sulfate transport in via proton symport
   H+ [extracellular space] + Sulfate [extracellular space] -> H+ [cytosol] + Sulfate [cytosol]
   Genes: LLMG_RS00350_missing

93. Spermidine transport via ABC system, EC 3.6.3.31
   ATP [cytosol] + H2O [cytosol] + Spermidine [extracellular space] -> ADP [cytosol] + H+ [cytosol] + Phosphate [cytosol] + Spermidine [cytosol]
   Genes: LRLP16767_RS09980 and LRLP16767_RS09970 and LRLP16767_RS09975 and LRLP16767_RS09985

94. Sucrose transport via PEP:Pyr PTS
   Phosphoenolpyruvate [cytosol] + Sucrose [extracellular space] -> Pyruvate [cytosol] + Sucrose 6-phosphate [cytosol]
   Genes: ((LRLP16767_RS07975 and LRLP16767_RS07355) or (LRLP16767_RS07975 and LLMG_RS07195_missing and LRLP16767_RS07355)) or (((lp_0185_missing or lp_3219_missing) and LRLP16767_RS07975 and LRLP16767_RS07355) or ((lp_3520_missing and lp_3522_missing) and LRLP16767_RS07975 and LRLP16767_RS07355))

95. Sulfate transporter via ABC
   ATP [cytosol] + H2O [cytosol] + Sulfate [extracellular space] -> ADP [cytosol] + H+ [cytosol] + Phosphate [cytosol] + Sulfate [cytosol]
   Genes: LRLP16767_RS07575

96. thymidine transport in via proton symport
   H+ [extracellular space] + Thymidine [default] -> H+ [cytosol] + Thymidine [cytosol]
   Genes: LRLP16767_RS03835

97. Thiamine transport via ABC system
   ATP [cytosol] + H2O [cytosol] + Thiamin [extracellular space] -> ADP [cytosol] + H+ [cytosol] + Phosphate [cytosol] + Thiamin [cytosol]

98. Trehalose transport via PEP:Pyr PTS, EC 2.7.1.69
   Phosphoenolpyruvate [cytosol] + Trehalose [extracellular space] -> Pyruvate [cytosol] + Alpha,alpha'-Trehalose 6-phosphate [cytosol]
   Genes: (LRLP16767_RS07975 and LLMG_RS02305_missing and LRLP16767_RS07355) or ((lp_0264_missing and lp_0265_missing) and LRLP16767_RS07975 and LRLP16767_RS07355)

99. L tryptophan reversible transport via proton symport
   H+ [extracellular space] + L-Tryptophan [extracellular space] <-> H+ [cytosol] + L-Tryptophan [cytosol]

100. L-tyrosine transport in/out via proton symport
   H+ [extracellular space] + L-Tyrosine [extracellular space] <-> H+ [cytosol] + L-Tyrosine [cytosol]
   Genes: LRLP16767_RS08370 or LRLP16767_RS05575

101. Uracil transport in via proton symport
   H+ [extracellular space] + Uracil [extracellular space] -> H+ [cytosol] + Uracil [cytosol]
   Genes: LRLP16767_RS07370

102. L valine reversible transport via proton symport
   H+ [extracellular space] + L-Valine [extracellular space] <-> H+ [cytosol] + L-Valine [cytosol]
   Genes: LRLP16767_RS05385 or (LRLP16767_RS05465 or LRLP16767_RS03740 or LRLP16767_RS03745)

103. Xanthine transport in via proton symport
   H+ [extracellular space] + Xanthine [extracellular space] -> H+ [cytosol] + Xanthine [cytosol]
   Genes: LRLP16767_RS05570

104. Zinc transport via ABC system, EC 3.6.3.5
   ATP [cytosol] + H2O [cytosol] + Zinc [extracellular space] -> ADP [cytosol] + H+ [cytosol] + Phosphate [cytosol] + Zinc [cytosol]
   Genes: LRLP16767_RS04235 and LLMG_RS12025_missing and LLMG_RS12035_missing

105. Arginineornithine antiporter
   L-Arginine [extracellular space] + L Ornithine [cytosol] <-> L-Arginine [cytosol] + L Ornithine [extracellular space]
   Genes: (LLMG_RS11565_missing or LRLP16767_RS08215) or (LRLP16767_RS09480 or LRLP16767_RS11245 or LRLP16767_RS09475 or LRLP16767_RS05580 or LRLP16767_RS08215)

106. ornithine transport in via proton symport
   H+ [extracellular space] + L Ornithine [extracellular space] -> H+ [cytosol] + L Ornithine [cytosol]
   Genes: LRLP16767_RS09480

107. Copper transport via ABC system, EC 3.6.3.4
   ATP [cytosol] + Cu2+ [extracellular space] + H2O [cytosol] -> ADP [cytosol] + Copper [cytosol] + H+ [cytosol] + Phosphate [cytosol]
   Genes: LRLP16767_RS07755 and LRLP16767_RS07760

108. Copper export via ATPase, EC 3.6.3.-, 3.6.3.4
   ATP [cytosol] + Copper [cytosol] + H2O [cytosol] -> ADP [cytosol] + Cu2+ [extracellular space] + H+ [cytosol] + Phosphate [cytosol]
   Genes: LRLP16767_RS07750

109. L-proline transport via ABC system
   ATP [cytosol] + H2O [cytosol] + L-Proline [extracellular space] -> ADP [cytosol] + H+ [cytosol] + Phosphate [cytosol] + L-Proline [cytosol]
   Genes: LLMG_RS05325_missing and LLMG_RS05330_missing

110. L proline transport out via proton antiport
   H+ [extracellular space] + L-Proline [cytosol] -> H+ [cytosol] + L-Proline [extracellular space]

111. L threonine reversible transport via proton symport
   H+ [extracellular space] + L-Threonine [extracellular space] <-> H+ [cytosol] + L-Threonine [cytosol]

112. L-threonine transport out via proton antiport
   H+ [extracellular space] + L-Threonine [cytosol] -> H+ [cytosol] + L-Threonine [extracellular space]
   Genes: LRLP16767_RS00235 or LRLP16767_RS00110 or LRLP16767_RS00240

Genes: lp_2647_missing, lp_2648_missing, lp_2649_missing, lp_2650_missing, LRLP16767_RS07975, LRLP16767_RS07355, lp_2531_missing, lp_2969_missing, LLMG_RS01620_missing, LLMG_RS01625_missing, LLMG_RS01635_missing, LLMG_RS01630_missing, LRLP16767_RS03200, LRLP16767_RS11435, LLMG_RS11565_missing, LRLP16767_RS08215, LRLP16767_RS09480, LRLP16767_RS11245, LRLP16767_RS09475, LRLP16767_RS05580, LRLP16767_RS07375, LLMG_RS09750_missing, LRLP16767_RS07400, LLMG_RS09730_missing, LRLP16767_RS07405, LRLP16767_RS07395, LLMG_RS09755_missing, LLMG_RS09765_missing, lp_2363_missing, LRLP16767_RS07390, lp_2368_missing, lp_2369_missing, LRLP16767_RS07410, LRLP16767_RS07385, LAR_RS02470_missing, lp_0367_missing, lp_0368_missing, LRLP16767_RS11150, LRLP16767_RS11155, lp_1609_missing, lp_1610_missing, LRLP16767_RS11145, LRLP16767_RS11160, LRLP16767_RS05560, LRLP16767_RS08495, LRLP16767_RS08500, LRLP16767_RS08490, LRLP16767_RS07755, LRLP16767_RS07760, LRLP16767_RS07750, LRLP16767_RS02915, LLMG_RS01930_missing, LRLP16767_RS10425, LRLP16767_RS10420, lp_2017_missing, LRLP16767_RS10410, lp_1406_missing, LRLP16767_RS01255, LRLP16767_RS00790, LRLP16767_RS09810, LRLP16767_RS07095, LLMG_RS01785_missing, LLMG_RS01790_missing, LLMG_RS01800_missing, LRLP16767_RS07790, LLMG_RS07900_missing, LLMG_RS03765_missing, LLMG_RS03760_missing, LLMG_RS03755_missing, lp_2097_missing, lp_3599_missing, lp_3600_missing, lp_3601_missing, LRLP16767_RS02185, lp_3547_missing, lp_3548_missing, LRLP16767_RS05050, LRLP16767_RS01175, LRLP16767_RS05335, LRLP16767_RS01790, lp_3520_missing, lp_3522_missing, LRLP16767_RS02030, LRLP16767_RS07815, LRLP16767_RS03850, LRLP16767_RS03845, LRLP16767_RS09250, LRLP16767_RS09245, LRLP16767_RS09240, LRLP16767_RS04855, LRLP16767_RS04850, LRLP16767_RS00200, LRLP16767_RS00195, LRLP16767_RS00190, LRLP16767_RS00185, lp_2498_missing, lp_2843_missing, lp_2844_missing, LRLP16767_RS02255, lp_1311_missing, lp_1299_missing, LLMG_RS09920_missing, LLMG_RS09915_missing, LRLP16767_RS01425, LLMG_RS05325_missing, LLMG_RS05330_missing, LLMG_RS02750_missing, lp_1372_missing, LRLP16767_RS08235, lp_2989_missing, LRLP16767_RS06085, LRLP16767_RS02130, LRLP16767_RS02135, LRLP16767_RS03745, LRLP16767_RS05385, lp_2213_missing, LRLP16767_RS05465, LRLP16767_RS02235, LRLP16767_RS03740, LRLP16767_RS05670, LRLP16767_RS05665, LRLP16767_RS00135, LLMG_RS03815_missing, LLMG_RS03810_missing, LLMG_RS03820_missing, LLMG_RS08245_missing, lp_0576_missing, lp_0577_missing, lp_0586_missing, lp_0587_missing, lp_0575_missing, LRLP16767_RS06710, LRLP16767_RS06715, LRLP16767_RS06705, LLMG_RS01740_missing, LLMG_RS01730_missing, LLMG_RS01750_missing, LRLP16767_RS07040, LRLP16767_RS07035, LRLP16767_RS10385, LRLP16767_RS10390, LLMG_RS00140_missing, LLMG_RS00150_missing, lp_0230_missing, lp_0232_missing, LRLP16767_RS04230, LRLP16767_RS04240, LRLP16767_RS04235, LRLP16767_RS11205, LRLP16767_RS01970, lp_1479_missing, LRLP16767_RS07020, LRLP16767_RS09180, LRLP16767_RS09175, LRLP16767_RS11390, LRLP16767_RS11385, LRLP16767_RS09790, LRLP16767_RS02150, LRLP16767_RS04320, LRLP16767_RS01145, LRLP16767_RS07075, LRLP16767_RS11310, LRLP16767_RS08635, LRLP16767_RS09050, LRLP16767_RS00930, LRLP16767_RS07610, LRLP16767_RS11305, LRLP16767_RS03920, LRLP16767_RS05720, LRLP16767_RS05710, LLMG_RS09490_missing, LRLP16767_RS05705, LRLP16767_RS05715, LLMG_RS09515_missing, lp_0733_missing, lp_0750_missing, LRLP16767_RS05700, LRLP16767_RS02035, LRLP16767_RS09980, LRLP16767_RS09970, LRLP16767_RS09975, LRLP16767_RS09985, LRLP16767_RS08330, LRLP16767_RS08340, LRLP16767_RS07025, LRLP16767_RS05520, LRLP16767_RS01975, LRLP16767_RS11260, LRLP16767_RS00235, LRLP16767_RS00110, LRLP16767_RS00240, LLMG_RS00350_missing, LLMG_RS07195_missing, lp_0185_missing, lp_3219_missing, LRLP16767_RS07575, LRLP16767_RS03835, LLMG_RS02305_missing, lp_0264_missing, lp_0265_missing, LRLP16767_RS08370, LRLP16767_RS05575, LRLP16767_RS11320, LRLP16767_RS07370, LRLP16767_RS05570, LLMG_RS12025_missing, LLMG_RS12035_missing